De Novo Triacylglycerol Biosynthesis TG(i-21:0/i-16:0/a-13:0) (SMP0041359, PW042263)

Organism: Homo sapiens
Category: Metabolic

Summary
A triglyceride (TG, triacylglycerol, TAG, or triacylglyceride) is an ester derived from glycerol and three fatty acids. Triglycerides are the main constituents of body fat in humans and other animals, as well as vegetable fat. They are also present in the blood to enable the bidirectional transference of adipose fat and blood glucose from the liver, and are a major component of human skin oils. (Wikipedia) De novo biosynthesis of triglycerides is also known as the phosphatidic acid pathway, and it is mainly associated with the liver and adipose tissue. All membrane-localized enzymes are coloured dark green in the image. First, dihydroxyacetone phosphate (or glycerone phosphate) from glycolysis is used by the cytosolic enzyme glycerol-3-phosphate dehydrogenase [NAD(+)] to synthesize sn-glycerol 3-phosphate. Second, the mitochondrial outer membrane enzyme glycerol-3-phosphate acyltransferase esterifies an acyl-group to the sn-1 position of sn-glycerol 3-phosphate to form 1-acyl-sn-glycerol 3-phosphate (lysophosphatidic acid or LPA). The next three steps are localized to the endoplasmic reticulum membrane. The enzyme 1-acyl-sn-glycerol-3-phosphate acyltransferase converts LPA into phosphatidic acid (1,2-diacyl-sn-glycerol 3-phosphate) by esterifying an acyl-group to the sn-2 position of the glycerol backbone. Next, magnesium-dependent phosphatidate phosphatase catalyzes the conversion of phosphatidic acid into diacylglycerol. Last, the enzyme diacylglycerol O-acyltransferase synthesizes triacylglycerol from diacylglycerol and a fatty acyl-CoA.

Proteins
Glycerol-3-phosphate acyltransferase 1, mitochondrial (GPAM, Q9HCL2); Glycerol-3-phosphate dehydrogenase [NAD(+)], cytoplasmic (GPD1, P21695); 1-acyl-sn-glycerol-3-phosphate acyltransferase alpha (AGPAT1, Q99943); Diacylglycerol O-acyltransferase 1 (DGAT1, O75907); Phosphatidate phosphatase LPIN1 (LPIN1, Q14693)

Metabolites
Anteisotridecanoyl-CoA; Coenzyme A; DG(i-21:0/i-16:0/0:0); Dihydroxyacetone phosphate; Glycerol 3-phosphate; Hydrogen Ion; Isoheneicosanoyl-CoA; Isohexadecanoyl-CoA; LPA(i-21:0/0:0); NAD; NADH; PA(i-21:0/i-16:0); Phosphate; TG(i-21:0/i-16:0/a-13:0); Water

Reactions
1. NADH + Dihydroxyacetone phosphate + Hydrogen Ion => NAD + Glycerol 3-phosphate; enzyme: Glycerol-3-phosphate dehydrogenase [NAD(+)], cytoplasmic (GPD1)
2. Isoheneicosanoyl-CoA + Glycerol 3-phosphate => Coenzyme A + LPA(i-21:0/0:0); enzyme: Glycerol-3-phosphate acyltransferase 1, mitochondrial (GPAM)
3. Isohexadecanoyl-CoA + LPA(i-21:0/0:0) => Coenzyme A + PA(i-21:0/i-16:0); enzyme: 1-acyl-sn-glycerol-3-phosphate acyltransferase alpha (AGPAT1)
4. PA(i-21:0/i-16:0) + Water => DG(i-21:0/i-16:0/0:0) + Phosphate; enzyme: Phosphatidate phosphatase LPIN1 (LPIN1)
5. DG(i-21:0/i-16:0/0:0) + Anteisotridecanoyl-CoA => Coenzyme A + TG(i-21:0/i-16:0/a-13:0); enzyme: Diacylglycerol O-acyltransferase 1 (DGAT1)

Linked pathways
Glycolysis via Dihydroxyacetone phosphate

References
PMID 18238778, PMID 21873652, PMID 16214399, PMID 8944226, PMID 24549054, PMID 7772607, PMID 14702039, PMID 17974005